Glycerophospholipid metabolism in Saccharomyces cerevisiae S288C
Subsystem of The Consensus Genome-Scale Metabolic Model of Yeast (hongzhonglu/digital_cell_course), a genome-scale metabolic model of Saccharomyces cerevisiae S288C. It holds 93 reactions and 14 genes.

1. glycerol-3-phosphate dehydrogenase (NAD) (r_0491), EC 1.1.1.8
   dihydroxyacetone phosphate + H+ + NADH → glycerol 3-phosphate + NAD  (cytoplasm)
   Genes: GPD1 or GPD2
   Evidence: PMID 8196651

2. glycerophosphodiester phosphodiesterase (glycerophosphocholine) (r_0497), EC 3.1.4.46
   H2O + sn-glycero-3-phosphocholine → choline + glycerol 3-phosphate + H+  (cytoplasm)
   Genes: GDE1
   Evidence: PMID 16141200

3. phosphoethanolamine cytidyltransferase (r_0885), EC 2.7.7.14
   CTP + H+ + O-phosphoethanolamine → CDP-ethanolamine + diphosphate  (cytoplasm)
   Genes: ECT1

4. acyl dhap reductase (16:0), ER membrane (r_2324), EC 1.1.1.101
   H+ + NADPH + acylglycerone phosphate (16:0) → NADP(+) + 1-acyl-sn-glycerol 3-phosphate (16:0)  (endoplasmic reticulum membrane)
   Genes: AYR1
   Evidence: PMID 22345606

5. acyl dhap reductase (16:1), ER membrane (r_2325), EC 1.1.1.101
   H+ + NADPH + acylglycerone phosphate (16:1) → NADP(+) + 1-acyl-sn-glycerol 3-phosphate (16:1)  (endoplasmic reticulum membrane)
   Genes: AYR1
   Evidence: PMID 22345606

6. acyl dhap reductase (18:0), ER membrane (r_2326), EC 1.1.1.101
   H+ + NADPH + acylglycerone phosphate (18:0) → NADP(+) + 1-acyl-sn-glycerol 3-phosphate (18:0)  (endoplasmic reticulum membrane)
   Genes: AYR1
   Evidence: PMID 22345606

7. acyl dhap reductase (18:1), ER membrane (r_2327), EC 1.1.1.101
   H+ + NADPH + acylglycerone phosphate (18:1) → NADP(+) + 1-acyl-sn-glycerol 3-phosphate (18:1)  (endoplasmic reticulum membrane)
   Genes: AYR1
   Evidence: PMID 22345606

8. acyl dhap reductase (16:0), lipid particle (r_2328), EC 1.1.1.101
   H+ + acylglycerone phosphate (16:0) + NADPH → 1-acyl-sn-glycerol 3-phosphate (16:0) + NADP(+)  (lipid particle)
   Genes: AYR1
   Evidence: PMID 22345606

9. acyl dhap reductase (16:1), lipid particle (r_2329), EC 1.1.1.101
   H+ + acylglycerone phosphate (16:1) + NADPH → 1-acyl-sn-glycerol 3-phosphate (16:1) + NADP(+)  (lipid particle)
   Genes: AYR1
   Evidence: PMID 22345606

10. acyl dhap reductase (18:0), lipid particle (r_2330), EC 1.1.1.101
   H+ + acylglycerone phosphate (18:0) + NADPH → 1-acyl-sn-glycerol 3-phosphate (18:0) + NADP(+)  (lipid particle)
   Genes: AYR1
   Evidence: PMID 22345606

11. acyl dhap reductase (18:1), lipid particle (r_2331), EC 1.1.1.101
   H+ + acylglycerone phosphate (18:1) + NADPH → 1-acyl-sn-glycerol 3-phosphate (18:1) + NADP(+)  (lipid particle)
   Genes: AYR1
   Evidence: PMID 22345606

12. CDP-diacylglycerol synthase (1-16:0, 2-16:1), ER membrane (r_2432), EC 2.7.7.41
   H+ + phosphatidate (1-16:0, 2-16:1) + CTP ⇌ diphosphate + CDP-diacylglycerol (1-16:0, 2-16:1)  (endoplasmic reticulum membrane)
   Genes: CDS1
   Evidence: PMID 22345606

13. PS synthase (1-16:0, 2-16:1), ER membrane (r_2446), EC 2.7.8.8
   CDP-diacylglycerol (1-16:0, 2-16:1) + L-serine → 2 H+ + CMP + phosphatidyl-L-serine (1-16:0, 2-16:1)  (endoplasmic reticulum membrane)
   Genes: CHO1
   Evidence: PMID 22345606
   Note: model.S(1281,1138) curated (PR #222)

14. CDP-diacylglycerol synthase (1-16:1, 2-16:1), ER membrane (r_2433), EC 2.7.7.41
   H+ + phosphatidate (1-16:1, 2-16:1) + CTP ⇌ diphosphate + CDP-diacylglycerol (1-16:1, 2-16:1)  (endoplasmic reticulum membrane)
   Genes: CDS1
   Evidence: PMID 22345606

15. PS synthase (1-16:1, 2-16:1), ER membrane (r_2447), EC 2.7.8.8
   CDP-diacylglycerol (1-16:1, 2-16:1) + L-serine → 2 H+ + CMP + phosphatidyl-L-serine (1-16:1, 2-16:1)  (endoplasmic reticulum membrane)
   Genes: CHO1
   Evidence: PMID 22345606
   Note: model.S(1281,1139) curated (PR #222)

16. CDP-diacylglycerol synthase (1-18:0, 2-16:1), ER membrane (r_2434), EC 2.7.7.41
   H+ + phosphatidate (1-18:0, 2-16:1) + CTP ⇌ diphosphate + CDP-diacylglycerol (1-18:0, 2-16:1)  (endoplasmic reticulum membrane)
   Genes: CDS1
   Evidence: PMID 22345606

17. PS synthase (1-18:0, 2-16:1), ER membrane (r_2448), EC 2.7.8.8
   CDP-diacylglycerol (1-18:0, 2-16:1) + L-serine → 2 H+ + CMP + phosphatidyl-L-serine (1-18:0, 2-16:1)  (endoplasmic reticulum membrane)
   Genes: CHO1
   Evidence: PMID 22345606
   Note: model.S(1281,1140) curated (PR #222)

18. CDP-diacylglycerol synthase (1-16:0, 2-18:1), ER membrane (r_2436), EC 2.7.7.41
   H+ + phosphatidate (1-16:0, 2-18:1) + CTP ⇌ diphosphate + CDP-diacylglycerol (1-16:0, 2-18:1)  (endoplasmic reticulum membrane)
   Genes: CDS1
   Evidence: PMID 22345606

19. PS synthase (1-16:0, 2-18:1), ER membrane (r_2450), EC 2.7.8.8
   CDP-diacylglycerol (1-16:0, 2-18:1) + L-serine → 2 H+ + CMP + phosphatidyl-L-serine (1-16:0, 2-18:1)  (endoplasmic reticulum membrane)
   Genes: CHO1
   Evidence: PMID 22345606
   Note: model.S(1281,1142) curated (PR #222)

20. CDP-diacylglycerol synthase (1-16:1, 2-18:1), ER membrane (r_2437), EC 2.7.7.41
   H+ + phosphatidate (1-16:1, 2-18:1) + CTP ⇌ diphosphate + CDP-diacylglycerol (1-16:1, 2-18:1)  (endoplasmic reticulum membrane)
   Genes: CDS1
   Evidence: PMID 22345606

21. PS synthase (1-16:1, 2-18:1), ER membrane (r_2451), EC 2.7.8.8
   CDP-diacylglycerol (1-16:1, 2-18:1) + L-serine → 2 H+ + CMP + phosphatidyl-L-serine (1-16:1, 2-18:1)  (endoplasmic reticulum membrane)
   Genes: CHO1
   Evidence: PMID 22345606
   Note: model.S(1281,1143) curated (PR #222)

22. CDP-diacylglycerol synthase (1-18:0, 2-18:1), ER membrane (r_2438), EC 2.7.7.41
   H+ + phosphatidate (1-18:0, 2-18:1) + CTP ⇌ diphosphate + CDP-diacylglycerol (1-18:0, 2-18:1)  (endoplasmic reticulum membrane)
   Genes: CDS1
   Evidence: PMID 22345606

23. PS synthase (1-18:0, 2-18:1), ER membrane (r_2452), EC 2.7.8.8
   CDP-diacylglycerol (1-18:0, 2-18:1) + L-serine → 2 H+ + CMP + phosphatidyl-L-serine (1-18:0, 2-18:1)  (endoplasmic reticulum membrane)
   Genes: CHO1
   Evidence: PMID 22345606
   Note: model.S(1281,1144) curated (PR #222)

24. PS decarboxylase (1-16:0, 2-16:1), vacuolar membrane (r_2480), EC 4.1.1.65
   phosphatidyl-L-serine (1-16:0, 2-16:1) → carbon dioxide + phosphatidylethanolamine (1-16:0, 2-16:1)  (vacuolar membrane)
   Genes: PSD2
   Evidence: PMID 22345606
   Note: model.S(1658,1172) curated (PR #222)

25. PS decarboxylase (1-16:1, 2-16:1), vacuolar membrane (r_2481), EC 4.1.1.65
   phosphatidyl-L-serine (1-16:1, 2-16:1) → carbon dioxide + phosphatidylethanolamine (1-16:1, 2-16:1)  (vacuolar membrane)
   Genes: PSD2
   Evidence: PMID 22345606
   Note: model.S(1658,1173) curated (PR #222)

26. PS decarboxylase (1-18:0, 2-16:1), vacuolar membrane (r_2482), EC 4.1.1.65
   phosphatidyl-L-serine (1-18:0, 2-16:1) → carbon dioxide + phosphatidylethanolamine (1-18:0, 2-16:1)  (vacuolar membrane)
   Genes: PSD2
   Evidence: PMID 22345606
   Note: model.S(1658,1174) curated (PR #222)

27. PS decarboxylase (1-16:0, 2-18:1), vacuolar membrane (r_2484), EC 4.1.1.65
   phosphatidyl-L-serine (1-16:0, 2-18:1) → carbon dioxide + phosphatidylethanolamine (1-16:0, 2-18:1)  (vacuolar membrane)
   Genes: PSD2
   Evidence: PMID 22345606
   Note: model.S(1658,1176) curated (PR #222)

28. PS decarboxylase (1-16:1, 2-18:1), vacuolar membrane (r_2485), EC 4.1.1.65
   phosphatidyl-L-serine (1-16:1, 2-18:1) → carbon dioxide + phosphatidylethanolamine (1-16:1, 2-18:1)  (vacuolar membrane)
   Genes: PSD2
   Evidence: PMID 22345606
   Note: model.S(1658,1177) curated (PR #222)

29. PS decarboxylase (1-18:0, 2-18:1), vacuolar membrane (r_2486), EC 4.1.1.65
   phosphatidyl-L-serine (1-18:0, 2-18:1) → carbon dioxide + phosphatidylethanolamine (1-18:0, 2-18:1)  (vacuolar membrane)
   Genes: PSD2
   Evidence: PMID 22345606
   Note: model.S(1658,1178) curated (PR #222)

30. PE methyltransferase (1-16:0, 2-16:1), ER membrane (r_2488), EC 2.1.1.17, 2.1.1.71
   phosphatidylethanolamine (1-16:0, 2-16:1) + S-adenosyl-L-methionine → H+ + S-adenosyl-L-homocysteine + phosphatidyl-N-methylethanolamine (1-16:0, 2-16:1)  (endoplasmic reticulum membrane)
   Genes: CHO2 or OPI3
   Evidence: PMID 22345606

31. phosphatidyl-N-methylethanolamine methyltransferase (1-16:0, 2-16:1), ER membrane (r_2496), EC 2.1.1.17, 2.1.1.71
   S-adenosyl-L-methionine + phosphatidyl-N-methylethanolamine (1-16:0, 2-16:1) → H+ + S-adenosyl-L-homocysteine + phosphatidyl-N,N-dimethylethanolamine (1-16:0, 2-16:1)  (endoplasmic reticulum membrane)
   Genes: OPI3
   Evidence: PMID 22345606

32. phosphatidyl-N,N-dimethylethanolamine methyltransferase (1-16:0, 2-16:1), ER membrane (r_2504), EC 2.1.1.17, 2.1.1.71
   S-adenosyl-L-methionine + phosphatidyl-N,N-dimethylethanolamine (1-16:0, 2-16:1) → H+ + S-adenosyl-L-homocysteine + phosphatidylcholine (1-16:0, 2-16:1)  (endoplasmic reticulum membrane)
   Genes: OPI3
   Evidence: PMID 22345606

33. PC phospholipase B (1-16:0, 2-16:1), ER membrane (r_3022), EC 3.1.1.5
   H2O + phosphatidylcholine (1-16:0, 2-16:1) → H+ + palmitoleate + 1-acylglycerophosphocholine (16:0)  (endoplasmic reticulum membrane)
   Genes: NTE1
   Evidence: PMID 22345606

34. LPC phospholipase B (16:0), ER membrane (r_3030), EC 3.1.1.5
   H2O + 1-acylglycerophosphocholine (16:0) → H+ + palmitate + sn-glycero-3-phosphocholine  (endoplasmic reticulum membrane)
   Genes: NTE1
   Evidence: PMID 22345606

35. PE methyltransferase (1-16:1, 2-16:1), ER membrane (r_2489), EC 2.1.1.17, 2.1.1.71
   S-adenosyl-L-methionine + phosphatidylethanolamine (1-16:1, 2-16:1) → H+ + S-adenosyl-L-homocysteine + phosphatidyl-N-methylethanolamine (1-16:1, 2-16:1)  (endoplasmic reticulum membrane)
   Genes: CHO2 or OPI3
   Evidence: PMID 22345606

36. phosphatidyl-N-methylethanolamine methyltransferase (1-16:1, 2-16:1), ER membrane (r_2497), EC 2.1.1.17, 2.1.1.71
   S-adenosyl-L-methionine + phosphatidyl-N-methylethanolamine (1-16:1, 2-16:1) → H+ + S-adenosyl-L-homocysteine + phosphatidyl-N,N-dimethylethanolamine (1-16:1, 2-16:1)  (endoplasmic reticulum membrane)
   Genes: OPI3
   Evidence: PMID 22345606

37. phosphatidyl-N,N-dimethylethanolamine methyltransferase (1-16:1, 2-16:1), ER membrane (r_2505), EC 2.1.1.17, 2.1.1.71
   S-adenosyl-L-methionine + phosphatidyl-N,N-dimethylethanolamine (1-16:1, 2-16:1) → H+ + S-adenosyl-L-homocysteine + phosphatidylcholine (1-16:1, 2-16:1)  (endoplasmic reticulum membrane)
   Genes: OPI3
   Evidence: PMID 22345606

38. PC phospholipase B (1-16:1, 2-16:1), ER membrane (r_3023), EC 3.1.1.5
   H2O + phosphatidylcholine (1-16:1, 2-16:1) → H+ + palmitoleate + 1-acylglycerophosphocholine (16:1)  (endoplasmic reticulum membrane)
   Genes: NTE1
   Evidence: PMID 22345606

39. LPC phospholipase B (16:1), ER membrane (r_3031), EC 3.1.1.5
   H2O + 1-acylglycerophosphocholine (16:1) → H+ + palmitoleate + sn-glycero-3-phosphocholine  (endoplasmic reticulum membrane)
   Genes: NTE1
   Evidence: PMID 22345606

40. PE methyltransferase (1-18:0, 2-16:1), ER membrane (r_2490), EC 2.1.1.17, 2.1.1.71
   S-adenosyl-L-methionine + phosphatidylethanolamine (1-18:0, 2-16:1) → H+ + S-adenosyl-L-homocysteine + phosphatidyl-N-methylethanolamine (1-18:0, 2-16:1)  (endoplasmic reticulum membrane)
   Genes: CHO2 or OPI3
   Evidence: PMID 22345606

41. phosphatidyl-N-methylethanolamine methyltransferase (1-18:0, 2-16:1), ER membrane (r_2498), EC 2.1.1.17, 2.1.1.71
   S-adenosyl-L-methionine + phosphatidyl-N-methylethanolamine (1-18:0, 2-16:1) → H+ + S-adenosyl-L-homocysteine + phosphatidyl-N,N-dimethylethanolamine (1-18:0, 2-16:1)  (endoplasmic reticulum membrane)
   Genes: OPI3
   Evidence: PMID 22345606

42. phosphatidyl-N,N-dimethylethanolamine methyltransferase (1-18:0, 2-16:1), ER membrane (r_2506), EC 2.1.1.17, 2.1.1.71
   S-adenosyl-L-methionine + phosphatidyl-N,N-dimethylethanolamine (1-18:0, 2-16:1) → H+ + S-adenosyl-L-homocysteine + phosphatidylcholine (1-18:0, 2-16:1)  (endoplasmic reticulum membrane)
   Genes: OPI3
   Evidence: PMID 22345606

43. PC phospholipase B (1-18:0, 2-16:1), ER membrane (r_3024), EC 3.1.1.5
   H2O + phosphatidylcholine (1-18:0, 2-16:1) → H+ + palmitoleate + 1-acylglycerophosphocholine (18:0)  (endoplasmic reticulum membrane)
   Genes: NTE1
   Evidence: PMID 22345606

44. LPC phospholipase B (18:0), ER membrane (r_3032), EC 3.1.1.5
   H2O + 1-acylglycerophosphocholine (18:0) → H+ + stearate + sn-glycero-3-phosphocholine  (endoplasmic reticulum membrane)
   Genes: NTE1
   Evidence: PMID 22345606

45. PE methyltransferase (1-18:1, 2-16:1), ER membrane (r_2491), EC 2.1.1.17, 2.1.1.71
   S-adenosyl-L-methionine + phosphatidylethanolamine (1-18:1, 2-16:1) → H+ + S-adenosyl-L-homocysteine + phosphatidyl-N-methylethanolamine (1-18:1, 2-16:1)  (endoplasmic reticulum membrane)
   Genes: CHO2 or OPI3
   Evidence: PMID 22345606

46. phosphatidyl-N-methylethanolamine methyltransferase (1-18:1, 2-16:1), ER membrane (r_2499), EC 2.1.1.17, 2.1.1.71
   S-adenosyl-L-methionine + phosphatidyl-N-methylethanolamine (1-18:1, 2-16:1) → H+ + S-adenosyl-L-homocysteine + phosphatidyl-N,N-dimethylethanolamine (1-18:1, 2-16:1)  (endoplasmic reticulum membrane)
   Genes: OPI3
   Evidence: PMID 22345606

47. phosphatidyl-N,N-dimethylethanolamine methyltransferase (1-18:1, 2-16:1), ER membrane (r_2507), EC 2.1.1.17, 2.1.1.71
   S-adenosyl-L-methionine + phosphatidyl-N,N-dimethylethanolamine (1-18:1, 2-16:1) → H+ + S-adenosyl-L-homocysteine + phosphatidylcholine (1-18:1, 2-16:1)  (endoplasmic reticulum membrane)
   Genes: OPI3
   Evidence: PMID 22345606

48. PC phospholipase B (1-18:1, 2-16:1), ER membrane (r_3025), EC 3.1.1.5
   H2O + phosphatidylcholine (1-18:1, 2-16:1) → H+ + palmitoleate + 1-acylglycerophosphocholine (18:1)  (endoplasmic reticulum membrane)
   Genes: NTE1
   Evidence: PMID 22345606

49. LPC phospholipase B (18:1), ER membrane (r_3033), EC 3.1.1.5
   H2O + 1-acylglycerophosphocholine (18:1) → H+ + oleate + sn-glycero-3-phosphocholine  (endoplasmic reticulum membrane)
   Genes: NTE1
   Evidence: PMID 22345606

50. PE methyltransferase (1-16:0, 2-18:1), ER membrane (r_2492), EC 2.1.1.17, 2.1.1.71
   S-adenosyl-L-methionine + phosphatidylethanolamine (1-16:0, 2-18:1) → H+ + S-adenosyl-L-homocysteine + phosphatidyl-N-methylethanolamine (1-16:0, 2-18:1)  (endoplasmic reticulum membrane)
   Genes: CHO2 or OPI3
   Evidence: PMID 22345606

51. phosphatidyl-N-methylethanolamine methyltransferase (1-16:0, 2-18:1), ER membrane (r_2500), EC 2.1.1.17, 2.1.1.71
   S-adenosyl-L-methionine + phosphatidyl-N-methylethanolamine (1-16:0, 2-18:1) → H+ + S-adenosyl-L-homocysteine + phosphatidyl-N,N-dimethylethanolamine (1-16:0, 2-18:1)  (endoplasmic reticulum membrane)
   Genes: OPI3
   Evidence: PMID 22345606

52. phosphatidyl-N,N-dimethylethanolamine methyltransferase (1-16:0, 2-18:1), ER membrane (r_2508), EC 2.1.1.17, 2.1.1.71
   S-adenosyl-L-methionine + phosphatidyl-N,N-dimethylethanolamine (1-16:0, 2-18:1) → H+ + S-adenosyl-L-homocysteine + phosphatidylcholine (1-16:0, 2-18:1)  (endoplasmic reticulum membrane)
   Genes: OPI3
   Evidence: PMID 22345606

53. PC phospholipase B (1-16:0, 2-18:1), ER membrane (r_3026), EC 3.1.1.5
   H2O + phosphatidylcholine (1-16:0, 2-18:1) → H+ + oleate + 1-acylglycerophosphocholine (16:0)  (endoplasmic reticulum membrane)
   Genes: NTE1
   Evidence: PMID 22345606

54. PE methyltransferase (1-16:1, 2-18:1), ER membrane (r_2493), EC 2.1.1.17, 2.1.1.71
   S-adenosyl-L-methionine + phosphatidylethanolamine (1-16:1, 2-18:1) → H+ + S-adenosyl-L-homocysteine + phosphatidyl-N-methylethanolamine (1-16:1, 2-18:1)  (endoplasmic reticulum membrane)
   Genes: CHO2 or OPI3
   Evidence: PMID 22345606

55. phosphatidyl-N-methylethanolamine methyltransferase (1-16:1, 2-18:1), ER membrane (r_2501), EC 2.1.1.17, 2.1.1.71
   S-adenosyl-L-methionine + phosphatidyl-N-methylethanolamine (1-16:1, 2-18:1) → H+ + S-adenosyl-L-homocysteine + phosphatidyl-N,N-dimethylethanolamine (1-16:1, 2-18:1)  (endoplasmic reticulum membrane)
   Genes: OPI3
   Evidence: PMID 22345606

56. phosphatidyl-N,N-dimethylethanolamine methyltransferase (1-16:1, 2-18:1), ER membrane (r_2509), EC 2.1.1.17, 2.1.1.71
   S-adenosyl-L-methionine + phosphatidyl-N,N-dimethylethanolamine (1-16:1, 2-18:1) → H+ + S-adenosyl-L-homocysteine + phosphatidylcholine (1-16:1, 2-18:1)  (endoplasmic reticulum membrane)
   Genes: OPI3
   Evidence: PMID 22345606

57. PC phospholipase B (1-16:1, 2-18:1), ER membrane (r_3027), EC 3.1.1.5
   H2O + phosphatidylcholine (1-16:1, 2-18:1) → H+ + oleate + 1-acylglycerophosphocholine (16:1)  (endoplasmic reticulum membrane)
   Genes: NTE1
   Evidence: PMID 22345606

58. PE methyltransferase (1-18:0, 2-18:1), ER membrane (r_2494), EC 2.1.1.17, 2.1.1.71
   S-adenosyl-L-methionine + phosphatidylethanolamine (1-18:0, 2-18:1) → H+ + S-adenosyl-L-homocysteine + phosphatidyl-N-methylethanolamine (1-18:0, 2-18:1)  (endoplasmic reticulum membrane)
   Genes: CHO2 or OPI3
   Evidence: PMID 22345606

59. phosphatidyl-N-methylethanolamine methyltransferase (1-18:0, 2-18:1), ER membrane (r_2502), EC 2.1.1.17, 2.1.1.71
   S-adenosyl-L-methionine + phosphatidyl-N-methylethanolamine (1-18:0, 2-18:1) → H+ + S-adenosyl-L-homocysteine + phosphatidyl-N,N-dimethylethanolamine (1-18:0, 2-18:1)  (endoplasmic reticulum membrane)
   Genes: OPI3
   Evidence: PMID 22345606

60. phosphatidyl-N,N-dimethylethanolamine methyltransferase (1-18:0, 2-18:1), ER membrane (r_2510), EC 2.1.1.17, 2.1.1.71
   S-adenosyl-L-methionine + phosphatidyl-N,N-dimethylethanolamine (1-18:0, 2-18:1) → H+ + S-adenosyl-L-homocysteine + phosphatidylcholine (1-18:0, 2-18:1)  (endoplasmic reticulum membrane)
   Genes: OPI3
   Evidence: PMID 22345606

61. PC phospholipase B (1-18:0, 2-18:1), ER membrane (r_3028), EC 3.1.1.5
   H2O + phosphatidylcholine (1-18:0, 2-18:1) → H+ + oleate + 1-acylglycerophosphocholine (18:0)  (endoplasmic reticulum membrane)
   Genes: NTE1
   Evidence: PMID 22345606

62. PE methyltransferase (1-18:1, 2-18:1), ER membrane (r_2495), EC 2.1.1.17, 2.1.1.71
   S-adenosyl-L-methionine + phosphatidylethanolamine (1-18:1, 2-18:1) → H+ + S-adenosyl-L-homocysteine + phosphatidyl-N-methylethanolamine (1-18:1, 2-18:1)  (endoplasmic reticulum membrane)
   Genes: CHO2 or OPI3
   Evidence: PMID 22345606

63. phosphatidyl-N-methylethanolamine methyltransferase (1-18:1, 2-18:1), ER membrane (r_2503), EC 2.1.1.17, 2.1.1.71
   S-adenosyl-L-methionine + phosphatidyl-N-methylethanolamine (1-18:1, 2-18:1) → H+ + S-adenosyl-L-homocysteine + phosphatidyl-N,N-dimethylethanolamine (1-18:1, 2-18:1)  (endoplasmic reticulum membrane)
   Genes: OPI3
   Evidence: PMID 22345606

64. phosphatidyl-N,N-dimethylethanolamine methyltransferase (1-18:1, 2-18:1), ER membrane (r_2511), EC 2.1.1.17, 2.1.1.71
   S-adenosyl-L-methionine + phosphatidyl-N,N-dimethylethanolamine (1-18:1, 2-18:1) → H+ + S-adenosyl-L-homocysteine + phosphatidylcholine (1-18:1, 2-18:1)  (endoplasmic reticulum membrane)
   Genes: OPI3
   Evidence: PMID 22345606

65. PC phospholipase B (1-18:1, 2-18:1), ER membrane (r_3029), EC 3.1.1.5
   H2O + phosphatidylcholine (1-18:1, 2-18:1) → H+ + oleate + 1-acylglycerophosphocholine (18:1)  (endoplasmic reticulum membrane)
   Genes: NTE1
   Evidence: PMID 22345606

66. lysoPC acyltransferase (1-16:0, 2-16:1), mitochondrial membrane (r_2812)
   1-acylglycerophosphocholine (16:0) + palmitoleoyl-CoA(4-) → phosphatidylcholine (1-16:0, 2-16:1) + coenzyme A  (mitochondrial membrane)

67. lysoPC acyltransferase (1-16:0, 2-18:1), mitochondrial membrane (r_2813)
   1-acylglycerophosphocholine (16:0) + oleoyl-CoA → phosphatidylcholine (1-16:0, 2-18:1) + coenzyme A  (mitochondrial membrane)

68. lysoPC acyltransferase (1-16:1, 2-16:1), mitochondrial membrane (r_2814)
   1-acylglycerophosphocholine (16:1) + palmitoleoyl-CoA(4-) → phosphatidylcholine (1-16:1, 2-16:1) + coenzyme A  (mitochondrial membrane)

69. lysoPC acyltransferase (1-16:1, 2-18:1), mitochondrial membrane (r_2815)
   1-acylglycerophosphocholine (16:1) + oleoyl-CoA → phosphatidylcholine (1-16:1, 2-18:1) + coenzyme A  (mitochondrial membrane)

70. lysoPC acyltransferase (1-18:0, 2-16:1), mitochondrial membrane (r_2816)
   1-acylglycerophosphocholine (18:0) + palmitoleoyl-CoA(4-) → phosphatidylcholine (1-18:0, 2-16:1) + coenzyme A  (mitochondrial membrane)

71. lysoPC acyltransferase (1-18:0, 2-18:1), mitochondrial membrane (r_2817)
   1-acylglycerophosphocholine (18:0) + oleoyl-CoA → phosphatidylcholine (1-18:0, 2-18:1) + coenzyme A  (mitochondrial membrane)

72. lysoPC acyltransferase (1-18:1, 2-16:1), mitochondrial membrane (r_2818)
   1-acylglycerophosphocholine (18:1) + palmitoleoyl-CoA(4-) → phosphatidylcholine (1-18:1, 2-16:1) + coenzyme A  (mitochondrial membrane)

73. lysoPC acyltransferase (1-18:1, 2-18:1), mitochondrial membrane (r_2819)
   1-acylglycerophosphocholine (18:1) + oleoyl-CoA → phosphatidylcholine (1-18:1, 2-18:1) + coenzyme A  (mitochondrial membrane)

74. PG phospholipase C (1-16:0, 2-16:1), mitochondrial membrane (r_3098), EC 3.1.4.-
   H2O + phosphatidylglycerol (1-16:0, 2-16:1) → 2 H+ + glycerol 3-phosphate + diglyceride (1-16:0, 2-16:1)  (mitochondrial membrane)
   Genes: PGC1
   Evidence: PMID 22345606
   Note: model.S(1588,1772) curated (PR #222)

75. phosphatidylglycerolphosphate synthase (1-16:0, 2-16:1), mitochondrial membrane (r_2536), EC 2.7.8.5
   CDP-diacylglycerol (1-16:0, 2-16:1) + glycerol 3-phosphate → CMP + 3-(3-sn-phosphatidyl)-sn-glycerol 1-phosphate (1-16:0, 2-16:1)  (mitochondrial membrane)
   Genes: PGS1
   Evidence: PMID 22345606
   Note: model.S(1588,1228) curated (PR #222)

76. phosphatidylglycerolphosphate synthase (1-16:1, 2-16:1), mitochondrial membrane (r_2537), EC 2.7.8.5
   CDP-diacylglycerol (1-16:1, 2-16:1) + glycerol 3-phosphate → CMP + 3-(3-sn-phosphatidyl)-sn-glycerol 1-phosphate (1-16:1, 2-16:1)  (mitochondrial membrane)
   Genes: PGS1
   Evidence: PMID 22345606
   Note: model.S(1588,1229) curated (PR #222)

77. phosphatidylglycerolphosphate synthase (1-18:0, 2-16:1), mitochondrial membrane (r_2538), EC 2.7.8.5
   CDP-diacylglycerol (1-18:0, 2-16:1) + glycerol 3-phosphate → CMP + 3-(3-sn-phosphatidyl)-sn-glycerol 1-phosphate (1-18:0, 2-16:1)  (mitochondrial membrane)
   Genes: PGS1
   Evidence: PMID 22345606
   Note: model.S(1588,1230) curated (PR #222)

78. phosphatidylglycerolphosphate synthase (1-18:1, 2-16:1), mitochondrial membrane (r_2539), EC 2.7.8.5
   CDP-diacylglycerol (1-18:1, 2-16:1) + glycerol 3-phosphate → CMP + 3-(3-sn-phosphatidyl)-sn-glycerol 1-phosphate (1-18:1, 2-16:1)  (mitochondrial membrane)
   Genes: PGS1
   Evidence: PMID 22345606
   Note: model.S(1588,1231) curated (PR #222)

79. phosphatidylglycerolphosphate synthase (1-16:0, 2-18:1), mitochondrial membrane (r_2540), EC 2.7.8.5
   CDP-diacylglycerol (1-16:0, 2-18:1) + glycerol 3-phosphate → CMP + 3-(3-sn-phosphatidyl)-sn-glycerol 1-phosphate (1-16:0, 2-18:1)  (mitochondrial membrane)
   Genes: PGS1
   Evidence: PMID 22345606
   Note: model.S(1588,1232) curated (PR #222)

80. phosphatidylglycerolphosphate synthase (1-16:1, 2-18:1), mitochondrial membrane (r_2541), EC 2.7.8.5
   CDP-diacylglycerol (1-16:1, 2-18:1) + glycerol 3-phosphate → CMP + 3-(3-sn-phosphatidyl)-sn-glycerol 1-phosphate (1-16:1, 2-18:1)  (mitochondrial membrane)
   Genes: PGS1
   Evidence: PMID 22345606
   Note: model.S(1588,1233) curated (PR #222)

81. PG phospholipase C (1-16:1, 2-16:1), mitochondrial membrane (r_3099), EC 3.1.4.-
   H2O + phosphatidylglycerol (1-16:1, 2-16:1) → 2 H+ + glycerol 3-phosphate + diglyceride (1-16:1, 2-16:1)  (mitochondrial membrane)
   Genes: PGC1
   Evidence: PMID 22345606
   Note: model.S(1588,1773) curated (PR #222)

82. PG phospholipase C (1-18:0, 2-16:1), mitochondrial membrane (r_3100), EC 3.1.4.-
   H2O + phosphatidylglycerol (1-18:0, 2-16:1) → 2 H+ + glycerol 3-phosphate + diglyceride (1-18:0, 2-16:1)  (mitochondrial membrane)
   Genes: PGC1
   Evidence: PMID 22345606
   Note: model.S(1588,1774) curated (PR #222)

83. PG phospholipase C (1-18:1, 2-16:1), mitochondrial membrane (r_3101), EC 3.1.4.-
   H2O + phosphatidylglycerol (1-18:1, 2-16:1) → 2 H+ + glycerol 3-phosphate + diglyceride (1-18:1, 2-16:1)  (mitochondrial membrane)
   Genes: PGC1
   Evidence: PMID 22345606
   Note: model.S(1588,1775) curated (PR #222)

84. PG phospholipase C (1-16:0, 2-18:1), mitochondrial membrane (r_3102), EC 3.1.4.-
   H2O + phosphatidylglycerol (1-16:0, 2-18:1) → 2 H+ + glycerol 3-phosphate + diglyceride (1-16:0, 2-18:1)  (mitochondrial membrane)
   Genes: PGC1
   Evidence: PMID 22345606
   Note: model.S(1588,1776) curated (PR #222)

85. PG phospholipase C (1-16:1, 2-18:1), mitochondrial membrane (r_3103), EC 3.1.4.-
   H2O + phosphatidylglycerol (1-16:1, 2-18:1) → 2 H+ + glycerol 3-phosphate + diglyceride (1-16:1, 2-18:1)  (mitochondrial membrane)
   Genes: PGC1
   Evidence: PMID 22345606
   Note: model.S(1588,1777) curated (PR #222)

86. PC phospholipase D (1-16:0, 2-16:1), cell envelope (r_3104), EC 3.1.4.4
   H+ + phosphatidylcholine (1-16:0, 2-16:1) + H2O → choline + phosphatidate (1-16:0, 2-16:1)  (cell envelope)
   Genes: SPO14
   Evidence: PMID 22345606
   Note: model.S(600,1778) curated (PR #222)

87. PC phospholipase D (1-16:1, 2-16:1), cell envelope (r_3105), EC 3.1.4.4
   H+ + H2O + phosphatidylcholine (1-16:1, 2-16:1) → choline + phosphatidate (1-16:1, 2-16:1)  (cell envelope)
   Genes: SPO14
   Evidence: PMID 22345606
   Note: model.S(600,1779) curated (PR #222)

88. PC phospholipase D (1-18:0, 2-16:1), cell envelope (r_3106), EC 3.1.4.4
   H+ + H2O + phosphatidylcholine (1-18:0, 2-16:1) → choline + phosphatidate (1-18:0, 2-16:1)  (cell envelope)
   Genes: SPO14
   Evidence: PMID 22345606
   Note: model.S(600,1780) curated (PR #222)

89. PC phospholipase D (1-18:1, 2-16:1), cell envelope (r_3107), EC 3.1.4.4
   H+ + H2O + phosphatidylcholine (1-18:1, 2-16:1) → choline + phosphatidate (1-18:1, 2-16:1)  (cell envelope)
   Genes: SPO14
   Evidence: PMID 22345606
   Note: model.S(600,1781) curated (PR #222)

90. PC phospholipase D (1-16:0, 2-18:1), cell envelope (r_3108), EC 3.1.4.4
   H+ + H2O + phosphatidylcholine (1-16:0, 2-18:1) → choline + phosphatidate (1-16:0, 2-18:1)  (cell envelope)
   Genes: SPO14
   Evidence: PMID 22345606
   Note: model.S(600,1782) curated (PR #222)

91. PC phospholipase D (1-16:1, 2-18:1), cell envelope (r_3109), EC 3.1.4.4
   H+ + H2O + phosphatidylcholine (1-16:1, 2-18:1) → choline + phosphatidate (1-16:1, 2-18:1)  (cell envelope)
   Genes: SPO14
   Evidence: PMID 22345606
   Note: model.S(600,1783) curated (PR #222)

92. PC phospholipase D (1-18:0, 2-18:1), cell envelope (r_3110), EC 3.1.4.4
   H+ + H2O + phosphatidylcholine (1-18:0, 2-18:1) → choline + phosphatidate (1-18:0, 2-18:1)  (cell envelope)
   Genes: SPO14
   Evidence: PMID 22345606
   Note: model.S(600,1784) curated (PR #222)

93. PC phospholipase D (1-18:1, 2-18:1), cell envelope (r_3111), EC 3.1.4.4
   H+ + H2O + phosphatidylcholine (1-18:1, 2-18:1) → choline + phosphatidate (1-18:1, 2-18:1)  (cell envelope)
   Genes: SPO14
   Evidence: PMID 22345606
   Note: model.S(600,1785) curated (PR #222)